Glycine, serine and threonine metabolism in Gluconobacter oxydans (strain 621H)
Subsystem of Path2Models BMID000000140867, a genome-scale metabolic model of Gluconobacter oxydans (strain 621H). It holds 29 reactions and 46 genes.
The model assigns no subsystems; reactions are grouped by the KEGG pathway of their KEGG reaction, so a group may be only a fragment of its pathway. Arrows are two-way because the pipeline did not curate directions.

1. ATP:L-aspartate 4-phosphotransferase, EC 2.7.2.4
   ATP + L-aspartate(1-) <=> 4-phosphonato-L-aspartic acid(2-) + ADP  (intracellular)
   Genes: GOX0037 or MetaCyc_GHB3_37_MONOMER
   KEGG R00480

2. L-Aspartate-4-semialdehyde:NADP+ oxidoreductase (phosphorylating), EC 1.2.1.11
   H(+) + 4-phosphonato-L-aspartic acid(2-) + NADPH <=> L-aspartate 4-semialdehyde + NADP(+) + phosphate  (intracellular)
   Genes: GOX0878 or MetaCyc_GHB3_876_MONOMER
   KEGG R02291

3. L-Homoserine:NAD+ oxidoreductase, EC 1.1.1.3
   H(+) + NADH(2-) + L-aspartate 4-semialdehyde <=> L-homoserine zwitterion + NAD(+)  (intracellular)
   Genes: GOX1517
   KEGG R01773

4. ATP:L-homoserine O-phosphotransferase, EC 2.7.1.39
   H(+) + O-phosphonato-L-homoserine(2-) + ADP <=> ATP + L-homoserine zwitterion  (intracellular)
   Genes: GOX0178 or MetaCyc_GHB3_178_MONOMER
   KEGG R01771

5. L-homoserine:NADP+ oxidoreductase, EC 1.1.1.3
   H(+) + L-aspartate 4-semialdehyde + NADPH <=> L-homoserine zwitterion + NADP(+)  (intracellular)
   Genes: GOX1517 or MetaCyc_GHB3_1515_MONOMER
   KEGG R01775

6. D-Glycerate:NADP+ 2-oxidoreductase, EC 1.1.1.79, 1.1.1.81, 1.1.1.92
   H(+) + 3-hydroxypyruvate + NADPH <=> D-glycerate + NADP(+)  (intracellular)
   Genes: GOX1300
   KEGG R01392

7. D-Glycerate:NAD+ 2-oxidoreductase, EC 1.1.1.26, 1.1.1.29, 1.1.1.79, 1.1.1.81
   H(+) + NADH(2-) + 3-hydroxypyruvate <=> D-glycerate + NAD(+)  (intracellular)
   Genes: GOX1300
   KEGG R01388

8. 3-Phospho-D-glycerate:NAD+ 2-oxidoreductase, EC 1.1.1.95
   H(+) + NADH(2-) + 3-phospho-hydroxypyruvate <=> 3-phospho-D-glycerate + NAD(+)  (intracellular)
   Genes: GOX0065 or GOX0218 or MetaCyc_GHB3_65_MONOMER or MetaCyc_GHB3_218_MONOMER or MetaCyc_GHB3_1298_MONOMER
   KEGG R01513

9. 2-Phospho-D-glycerate 2,3-phosphomutase, EC 5.4.2.1, 5.4.2.4
   3-phospho-D-glycerate <=> 2-phospho-D-glycerate  (intracellular)
   Genes: GOX0330 or GOX0965 or MetaCyc_GHB3_330_MONOMER or MetaCyc_GHB3_963_MONOMER
   KEGG R01518

10. dihydrolipoylprotein:NAD+ oxidoreductase, EC 1.8.1.4
   H(+) + NADH(2-) + lipoylprotein <=> dihydrolipoylprotein + NAD(+)  (intracellular)
   Genes: GOX2292
   KEGG R03815

11. S-aminomethyldihydrolipoylprotein:(6S)-tetrahydrofolate aminomethyltransferase (ammonia-forming), EC 2.1.2.10
   NH4(+) + dihydrolipoylprotein + (6R)-5,10-methylenetetrahydrofolate <=> (6S)-5,6,7,8-tetrahydrofolate + S(8)-aminomethyldihydrolipoylprotein  (intracellular)
   Genes: GOX1095 or GOX2310
   KEGG R04125

12. glycine:lipoylprotein oxidoreductase (decarboxylating and acceptor-aminomethylating), EC 1.4.4.2
   CO(2) + S(8)-aminomethyldihydrolipoylprotein <=> glycine + lipoylprotein  (intracellular)
   Genes: GOX1097
   KEGG R03425

13. L-Allothreonine acetaldehyde-lyase, EC 4.1.2.48, 4.1.2.49, 4.1.2.5
   glycine + acetaldehyde <=> L-allothreonine zwitterion  (intracellular)
   Genes: GOX0793
   KEGG R06171

14. 5,10-Methylenetetrahydrofolate:glycine hydroxymethyltransferase, EC 2.1.2.1
   (6R)-5,10-methylenetetrahydrofolate + H2O + glycine <=> L-serine + (6S)-5,6,7,8-tetrahydrofolate  (intracellular)
   Genes: GOX2310 or GOX1095 or MetaCyc_GHB3_2308_MONOMER
   KEGG R00945

15. O-phospho-L-serine phosphohydrolase, EC 3.1.3.2, 3.1.3.26, 3.1.3.3, 3.1.3.8
   H2O + O-phospho-L-serine <=> L-serine + phosphate  (intracellular)
   Genes: GOX1085 or MetaCyc_GHB3_1083_MONOMER
   KEGG R00582

16. L-serine ammonia-lyase, EC 4.2.1.13, 4.3.1.15, 4.3.1.17, 4.3.1.19
   NH4(+) + pyruvate <=> L-serine  (intracellular)
   Genes: GOX0794 or GOX0325 or MetaCyc_GHB3_792_MONOMER
   KEGG R00220

17. CDP-diacylglycerol:L-serine 3-phosphatidyltransferase, EC 2.7.8.8
   H(+) + CMP + 3-sn-phosphatidyl-L-serine <=> a CDP-diacylglycerol + L-serine  (intracellular)
   Genes: GOX0283 or MetaCyc_GHB3_283_MONOMER
   KEGG R01800

18. L-serine hydro-lyase [adding 1-C-(indol-3-yl)glycerol 3-phosphate; L-tryptophan and glyceraldehyde-3-phosphate-forming], EC 4.2.1.20
   H2O + D-glyceraldehyde 3-phosphate + L-tryptophan zwitterion <=> L-serine + (1S,2R)-1-C-(indol-3-yl)glycerol 3-phosphate(2-)  (intracellular)
   Genes: GOX1201 or GOX1202 or MetaCyc_GHB3_1199_MONOMER or MetaCyc_GHB3_1200_MONOMER
   KEGG R02722

19. L-Serine:glyoxylate aminotransferase, EC 2.6.1.45
   L-serine + glyoxylate <=> glycine + 3-hydroxypyruvate  (intracellular)
   Genes: GOX2310
   KEGG R00588

20. L-threonine acetaldehyde-lyase (glycine-forming), EC 4.1.2.48, 4.1.2.5
   glycine + acetaldehyde <=> L-threonine zwitterion  (intracellular)
   Genes: GOX0793 or MetaCyc_GHB3_791_MONOMER
   KEGG R00751

21. L-threonine ammonia-lyase (2-oxobutanoate-forming), EC 4.3.1.19
   NH4(+) + 2-oxobutanoate <=> L-threonine zwitterion  (intracellular)
   Genes: GOX0325 or MetaCyc_GHB3_325_MONOMER
   KEGG R00996

22. O-phospho-L-homoserine phosphate-lyase (adding water;L-threonine-forming), EC 4.2.3.1, 4.2.99.2
   O-phosphonato-L-homoserine(2-) + H2O <=> L-threonine zwitterion + phosphate  (intracellular)
   Genes: GOX1868 or MetaCyc_GHB3_1866_MONOMER
   KEGG R01466

23. L-threonine:NAD+ oxidoreductase, EC 1.1.1.103
   2 H(+) + NADH(2-) + L-2-amino-3-oxobutanoate <=> L-threonine zwitterion + NAD(+)  (intracellular)
   Genes: MetaCyc_GHB3_313_MONOMER
   KEGG R01465

24. succinyl-CoA:glycine C-succinyltransferase (decarboxylating), EC 2.3.1.37
   H(+) + glycine + succinyl-CoA(5-) <=> CoA + CO(2) + 5-aminolevulinate  (intracellular)
   Genes: GOX1636
   KEGG R00830

25. sarcosine:oxygen oxidoreductase (demethylating), EC 1.5.3.1
   H2O + sarcosine + dioxygen <=> hydrogen peroxide + glycine + formaldehyde  (intracellular)
   KEGG R00610

26. L-Serine:pyruvate aminotransferase, EC 2.6.1.51
   pyruvate + L-serine <=> L-alanine zwitterion + 3-hydroxypyruvate  (intracellular)
   Genes: MetaCyc_GHB3_1296_MONOMER
   KEGG R00585

27. 3-Phosphoserine:2-oxoglutarate aminotransferase, EC 2.6.1.52
   2-oxoglutarate + O-phospho-L-serine <=> 3-phospho-hydroxypyruvate + L-glutamate  (intracellular)
   Genes: GOX1446 or MetaCyc_GHB3_1444_MONOMER
   KEGG R04173

28. Trimethylaminoacetate:L-homosysteine S-methyltransferase, EC 2.1.1.5
   homocysteine zwitterion + betaine <=> N,N-dimethylglycine zwitterion + L-methionine zwitterion  (intracellular)
   Genes: GOX2074 or GOX2206
   KEGG R02821

29. aminoacetone:oxygen oxidoreductase(deaminating), EC 1.4.3.21, 1.4.3.4
   NH4(+) + hydrogen peroxide + methylglyoxal <=> ammonioacetone + H2O + dioxygen  (intracellular)
   KEGG R02529